One subsystem of 1896979.0 (lanl/friendlyNets), a genome-scale metabolic model of Clostridium sp. 27_14: 5 reactions and 2 genes.
The model file names no subsystems; reactions are grouped by the subsystem or pathway that their identifiers have in BiGG, VMH, KEGG or MetaCyc, so a group may be only a fragment of its pathway.

- 5-Methylthioadenosine + H2O <=> Adenine + 5-Methylthio-D-ribose in the cytosol. Methylthioadenosine methylthioribohydrolase (EC 3.2.2.16, 3.2.2.9), encoded by OKZ77511.1 and OKZ77511.1.
- S-Adenosyl-homocysteine + H2O <=> S-Ribosylhomocysteine + Adenine in the cytosol. S-Adenosyl-L-homocysteine homocysteinylribohydrolase (EC 3.2.2.9), encoded by OKZ77511.1.
- 2-Oxoglutarate + L-Cysteine <=> Mercaptopyruvate + L-Glutamate in the cytosol. L-Cysteine:2-oxoglutarate aminotransferase (EC 2.6.1.1, 2.6.1.3), encoded by OKZ78015.1.
- H2O + ATP + L-Methionine => Phosphate + PPi + S-Adenosyl-L-methionine + H+ in the cytosol. ATP:L-methionine S-adenosyltransferase (EC 2.5.1.6), no gene assigned.
- Dehydroalanine + H2O => L-Serine in the cytosol. L-Serine hydro-lyase (deaminating) (EC 4.3.1.17), no gene assigned.

Subsystem: Cysteine and methionine metabolism